82135.84 (emmamglass/bacterialvaginosis_interactions): Glyoxylate and dicarboxylate metabolism
Organism: Fannyhessea vaginae
4 reactions and 6 genes.
The model file names no subsystems; reactions are grouped by the subsystem or pathway that their identifiers have in BiGG, VMH, KEGG or MetaCyc, so a group may be only a fragment of its pathway.
Identifiers like olo:ADJ70_11735 are KEGG genes, often of other species, which seem to stand in for this genome's matching genes.

1. Phosphoglycolate Phosphatase, Glyoxysomal (rxn35247_c), EC 3.1.3.18
   2-Phosphoglycolate + H2O → Glycolate + Phosphate  (cytosol)
   Genes: olo:ADJ70_11735 or fra:Francci3_4396 or pcat:Pcatena_05240 or roo:G5S37_20100

2. Formyltetrahydrofolate Hydrolase (rxn32194_c), EC 3.5.1.10
   H2O + 10-Formyltetrahydrofolate ⇌ Formate + H+ + Tetrahydrofolate  (cytosol)
   Genes: hje:HacjB3_04890

3. Aminomethyltransferase (rxn19763_c), EC 1.4.4.2, 1.8.1.4, 2.1.2.10
   NAD + Glycine + Tetrahydrofolate ⇌ NADH + CO2 + NH3 + 5-10-Methylenetetrahydrofolate  (cytosol)
   Genes: ols:Olsu_0937

4. hydrogen-peroxide:hydrogen-peroxide oxidoreductase (rxn00006_c), EC 1.11.1.21, 1.11.1.6
   2 H2O2 → O2 + 2 H2O  (cytosol)

Genes: olo:ADJ70_11735, fra:Francci3_4396, pcat:Pcatena_05240, roo:G5S37_20100, ols:Olsu_0937, hje:HacjB3_04890